KBase model GCF_000011345.1: Alternate Carbon Metabolism
Organism: Thermosynechococcus vestitus BP-1
4 reactions and 4 genes.
The model file names no subsystems; reactions are grouped by the subsystem or pathway that their identifiers have in BiGG, VMH, KEGG or MetaCyc, so a group may be only a fragment of its pathway.

reaction | equation | compartment | EC | gene rule | PMID
Glycolate oxidase | Glycolate + Ubiquinone-8 <-> Glyoxalate + Ubiquinol-8 | cytosol | - | tll1625 and tll1663 and tll1664 | -
Glycolate oxidase | Glycolate + Menaquinone 8 -> Glyoxalate + Menaquinol 8 | cytosol | - | tll1625 and tll1663 and tll1664 | -
Glycolate oxidase | Glycolate + 2-Demethylmenaquinone 8 -> Glyoxalate + 2-Demethylmenaquinol 8 | cytosol | - | tll1625 and tll1663 and tll1664 | -
Amylomaltase (maltohexaose) | Maltose + Maltohexaose <-> D-Glucose + Maltoheptaose | cytosol | 2.4.1.25 | tlr0708 | -

Genes: tll1625, tll1663, tll1664, tlr0708